2-Oxocarboxylic acid metabolism - Chryseobacterium wangxinyae
KEGG pathway cwg01210
Organism: Chryseobacterium wangxinyae (Prokaryotes > Bacteria > Bacteroidota > Chryseobacterium)
The steps and any description are KEGG's general ones. This genome's genes are matched to them by orthology.
Only part of this genome's gene assignments is listed here.
Class: Pathway map

[Reactions]
2-Oxoglutarate => Succinyl-CoA. 2-Oxoglutarate + CoA + NAD+ <=> Succinyl-CoA + CO2 + NADH + H+ (R08549, EC 1.2.1.105). Catalysed by dihydrolipoyl dehydrogenase: lpdA (PGH12_04395), lpdA (PGH12_05880).
2-Oxoadipate => Glutaryl-CoA. 2-Oxoadipate + CoA + NAD+ <=> Glutaryl-CoA + CO2 + NADH + H+ (R01933, EC 1.2.1.-). Catalysed by dihydrolipoyl dehydrogenase: lpdA.
Pyruvate => Acetyl-CoA. Pyruvate + CoA + NAD+ <=> Acetyl-CoA + CO2 + NADH + H+ (R00209, EC 1.2.1.104). Catalysed by dihydrolipoyl dehydrogenase: lpdA.
3-Methyl-2-oxobutanoic acid => 2-Methylpropanoyl-CoA. 3-Methyl-2-oxobutanoic acid + CoA + NAD+ <=> 2-Methylpropanoyl-CoA + CO2 + NADH + H+ (R01210, EC 1.2.1.25). Catalysed by dihydrolipoyl dehydrogenase: lpdA.
(S)-3-Methyl-2-oxopentanoic acid => (S)-2-Methylbutanoyl-CoA. (S)-3-Methyl-2-oxopentanoic acid + CoA + NAD+ <=> (S)-2-Methylbutanoyl-CoA + CO2 + NADH + H+ (R03171, EC 1.2.1.25). Catalysed by dihydrolipoyl dehydrogenase: lpdA.
4-Methyl-2-oxopentanoate => 3-Methylbutanoyl-CoA. 4-Methyl-2-oxopentanoate + CoA + NAD+ <=> 3-Methylbutanoyl-CoA + CO2 + NADH + H+ (R01651, EC 1.2.1.25). Catalysed by dihydrolipoyl dehydrogenase: lpdA.
